Ascorbate and aldarate metabolism in Lactiplantibacillus plantarum
Subsystem of Lactobacillus plantarum strain K35 (Tjmoutinho/Lactobacillus), a genome-scale metabolic model of Lactiplantibacillus plantarum. It holds 4 reactions and 4 genes.
The model file names no subsystems; reactions are grouped by the subsystem or pathway that their identifiers have in BiGG, VMH, KEGG or MetaCyc, so a group may be only a fragment of its pathway.

1. galactarate hydro-lyase (5-dehydro-4-deoxy-D-glucarate-forming) (rxn03887_c), EC 4.2.1.42
   D-Mucic acid → H2O + 5-Dehydro-4-deoxy-D-glucarate  (cytosol)
   Genes: 1590_._326_._peg_._2002 or 1590_._326_._peg_._2622

2. D-glucarate hydro-lyase (rxn07845_c), EC 4.2.1.40
   D-Glucarate → H2O + 2-Dehydro-3-deoxy-D-glucarate  (cytosol)
   Genes: 1590_._326_._peg_._389

3. D-Glucarate hydro-lyase (rxn01989_c), EC 4.2.1.40
   D-Glucarate → H2O + 5-Dehydro-4-deoxy-D-glucarate  (cytosol)
   Genes: 1590_._326_._peg_._389

4. rxn07493 (rxn07493_c), EC 2.7.7.-, 2.7.7.69
   Phosphate + H+ + GDP-L-galactose ⇌ GDP + L-Galactose 1-phosphate  (cytosol)
   Genes: 1590_._326_._peg_._2391

Genes: 1590_._326_._peg_._2002, 1590_._326_._peg_._2622, 1590_._326_._peg_._389, 1590_._326_._peg_._2391